Glycosaminoglycan degradation in Escherichia coli O7:K1 (strain IAI39 / ExPEC)
Subsystem of Path2Models BMID000000140412, a genome-scale metabolic model of Escherichia coli O7:K1 (strain IAI39 / ExPEC). It holds 1 reaction and 1 gene.
The model assigns no subsystems; reactions are grouped by the KEGG pathway of their KEGG reaction, so a group may be only a fragment of its pathway. Arrows are two-way because the pipeline did not curate directions.

reaction | equation | compartment | EC | gene rule | PMID
MNXR17580_i | H2O + MNXM9339 ⇌ D-glucopyranuronate + MNXM9322 | intracellular | 3.2.1.31 | ECIAI39_1441 | -